iMA1267 (SBGlab/SBG_GEMs): Glutamate metabolism
Organism: an organism or community that the file does not name
5 reactions and 8 genes.
The model file names no subsystems; reactions are grouped by the subsystem or pathway that their identifiers have in BiGG, VMH, KEGG or MetaCyc, so a group may be only a fragment of its pathway.

- L Glutamine + H2O → L Glutamate + Ammonium in the periplasm. glutaminase (EC 1.4.1.13, 1.4.7.1, 3.5.1.2), encoded by ORM49866.1.
- ATP + L Glutamate + Ammonium → ADP + L Glutamine + H + Phosphate in the cytosol. glutamine synthetase (EC 6.3.1.2), encoded by ORM48277.1.
- ATP + L Glutamine + L Glutamyl tRNA Gln + H2O → ADP + L Glutaminyl tRNA Gln + L Glutamate + H + Phosphate in the cytosol. glutamyl tRNA Gln amidotransferase (EC 6.3.5.7), encoded by ORM49335.1 and ORM49334.1 and ORM49333.1.
- L Glutamate + H2O + Nicotinamide adenine dinucleotide phosphate ⇌ 2 Oxoglutarate + H + Nicotinamide adenine dinucleotide phosphate reduced + Ammonium in the cytosol. glutamate dehydrogenase NADP (EC 1.4.1.13, 1.4.1.3, 1.4.1.4), encoded by ORM47305.1.
- 2 Oxoglutarate + L Glutamine + H + Nicotinamide adenine dinucleotide phosphate reduced → 2 L Glutamate + Nicotinamide adenine dinucleotide phosphate in the cytosol. glutamate synthase NADPH (EC 1.4.1.13), encoded by ORM48209.1 and ORM48210.1.